AGORA2 Escherichia coli DEC11C: Nitrogen metabolism
Organism: Escherichia coli DEC11C
7 reactions and 6 genes.

- Cyanate + H2O => Carbamate in the cytosol. carbamate hydro-lyase (EC 4.2.1.104), encoded by WP_000616241.1 or BD61_RS23600.
- Carbamate + 2 H+ <=> CO2 + Ammonium in the cytosol. carbamate hydro-lyase (EC 4.2.1.104), encoded by WP_000616241.1 or BD61_RS23600.
- Cyanate + H+ + Bicarbonate <=> Carbamate + CO2 in the cytosol. Cyanate C-N-lyase, encoded by WP_000616241.1 or BD61_RS23600.
- H2O + NAD+ + Ammonium <=> 2 H+ + Hydroxylamine + NADH in the cytosol. NADH:hydroxylamine oxidoreductase, encoded by BD61_RS20875 or WP_000458817.1.
- NADH + 2 Nitric oxide + 2 O2 => H+ + NAD+ + 2 Nitrate in the cytosol. nitric oxide dioxygenase (EC 1.14.12.17), encoded by 868188.3.3074_88.peg.
- NADPH + 2 Nitric oxide + 2 O2 => H+ + NADP+ + 2 Nitrate in the cytosol. nitric oxide dioxygenase (EC 1.14.12.17), encoded by 868188.3.3074_88.peg.
- H2O + 2 H+ + (-)-Ureidoglycolate => CO2 + glyoxylate + 2 Ammonium in the cytosol. Ureidoglycolate hydrolase (EC 3.5.3.19), encoded by BD61_RS22830.

Genes: WP_000616241.1, BD61_RS23600, BD61_RS20875, WP_000458817.1, 868188.3.3074_88.peg, BD61_RS22830